Proteorhodopsin|Carotenoids in an organism or community that the file does not name
Subsystem of MEint4252Balanced (celawson87/reverseEcology), a genome-scale metabolic model of an organism or community that the file does not name. It holds 3 reactions and 1 gene.

- 2 Geranylgeranyl diphosphate → PPi + Prephytoene diphosphate in the cytoplasm. Geranylgeranyl-diphosphate:geranylgeranyl-diphosphate (EC 2.5.1.32), encoded by kb|g.236121.CDS.468.
- Prephytoene diphosphate → Phytoene + PPi in the cytoplasm. prephytoene diphosphate:geranylgeranyl-diphosphate (EC 2.5.1.32), encoded by kb|g.236121.CDS.468.
- Prephytoene diphosphate → PPi + 15-cis-Phytoene in the cytoplasm. prephytoene diphosphate:geranylgeranyl-diphosphate (EC 2.5.1.32), encoded by kb|g.236121.CDS.468.